A KEGG organism pathway
Organism: Rhodococcoides fascians PBTS 2 (Prokaryotes > Bacteria > Actinomycetota > Rhodococcoides)
Derived from the reference map by orthology, which does not show that the pathway is active here.

[Interactions and regulation (reference wiring, genes placed by orthology)]
* Key: -> activation, -| inhibition, => induced expression, =| repressed expression, --- binding, -+- dissociation, ..> indirect effect, -/- lost interaction, ... state change.
* A3Q41_00044 [MMAB] -> Cob(II)alamin (binding/association)
* Cobamide coenzyme -> mutA/mutB
* Cobamide coenzyme --- A3Q41_03963 [MMAA]
* A3Q41_03963 [MMAA] --- mutA/mutB

[Genes]
* A3Q41_00044: Cob(I)yrinic acid a,c-diamide adenosyltransferase [K00798; EC 2.5.1.17]
* A3Q41_03963: putative GTPase [K07588; EC 3.6.5.-]
* mutA (A3Q41_03961): putative methylmalonyl-CoA mutase small subunit [K01847; EC 5.4.99.2]
* mutB (A3Q41_03962): putative methylmalonyl-CoA mutase large subunit [K01847; EC 5.4.99.2]
* metH (A3Q41_03995): Methionine synthase [K00548; EC 2.1.1.13]

Name of this pathway: Cobalamin transport and metabolism - Rhodococcoides fascians PBTS 2
KEGG pathway rhs04980
Class: Organismal Systems > Digestive system
